A KEGG organism pathway
Organism: Leptospira interrogans serovar Linhai (Prokaryotes > Bacteria > Spirochaetota > Leptospira)
Derived from the reference map by orthology, which does not show that the pathway is active here.

## Reaction sequence 1 (genes listed for only part of it)
Step 1: Tetrahydrofolate <=> 5,10-Methylenetetrahydrofolate. 5,10-Methylenetetrahydrofolate + Glycine + H2O <=> Tetrahydrofolate + L-Serine (R00945, EC 2.1.2.1). Catalysed by glycine hydroxymethyltransferase: glyA (LIL_11286).
Step 2: 5,10-Methylenetetrahydrofolate <=> 5,10-Methenyltetrahydrofolate. 5,10-Methylenetetrahydrofolate + NADP+ <=> 5,10-Methenyltetrahydrofolate + NADPH (R01220, EC 1.5.1.5). Catalysed by methylenetetrahydrofolate dehydrogenase (NADP+) / methenyltetrahydrofolate cyclohydrolase: folD (LIL_12146).
Step 3: 5,10-Methenyltetrahydrofolate <=> 10-Formyltetrahydrofolate. 5,10-Methenyltetrahydrofolate + H2O <=> 10-Formyltetrahydrofolate + H+ (R01655, EC 3.5.4.9). Catalysed by methylenetetrahydrofolate dehydrogenase (NADP+) / methenyltetrahydrofolate cyclohydrolase: folD.
Step 4: 10-Formyltetrahydrofolate <=> Tetrahydrofolate. Reaction R00943. No gene is listed for this step.

## Further reactions
5-Methyltetrahydrofolate <=> Tetrahydrofolate. 5-Methyltetrahydrofolate + L-Homocysteine <=> Tetrahydrofolate + L-Methionine (R00946, EC 2.1.1.13). Catalysed by 5-methyltetrahydrofolate--homocysteine methyltransferase: metH (LIL_20096).
Tetrahydrofolate <=> 5,10-Methylenetetrahydrofolate. [Protein]-S8-aminomethyldihydrolipoyllysine + Tetrahydrofolate <=> Dihydrolipoylprotein + 5,10-Methylenetetrahydrofolate + Ammonia (R04125, EC 2.1.2.10). Catalysed by glycine cleavage system T protein (aminomethyltransferase): gcvT (LIL_10312).
5,10-Methylenetetrahydrofolate => 5-Methyltetrahydrofolate. 5-Methyltetrahydrofolate + NAD+ <=> 5,10-Methylenetetrahydrofolate + NADH + H+ (R07168, EC 1.5.1.54). Catalysed by methylenetetrahydrofolate reductase (NADH): metF (LIL_20002).
5,10-Methenyltetrahydrofolate => Folinic acid. Folinic acid <=> 5,10-Methenyltetrahydrofolate + H2O (R02300, EC 2.1.2.10). Catalysed by glycine cleavage system T protein (aminomethyltransferase): gcvT.
Folinic acid => 5,10-Methenyltetrahydrofolate. ATP + Folinic acid + H+ <=> ADP + Orthophosphate + 5,10-Methenyltetrahydrofolate (R02301, EC 6.3.3.2). Catalysed by 5-formyltetrahydrofolate cyclo-ligase: LIL_11166.
5,10-Methenyltetrahydrofolate => Tetrahydrofolate. 5'-Phosphoribosylglycinamide + 5,10-Methenyltetrahydrofolate + H2O <=> 5'-Phosphoribosyl-N-formylglycinamide + Tetrahydrofolate (R04326, EC 2.1.2.2). Catalysed by phosphoribosylglycinamide formyltransferase 1: purN (LIL_11778).
10-Formyltetrahydrofolate => Tetrahydrofolate. L-Methionyl-tRNA + 10-Formyltetrahydrofolate <=> Tetrahydrofolate + N-Formylmethionyl-tRNA (R03940, EC 2.1.2.9). Catalysed by methionyl-tRNA formyltransferase: fmt2 (LIL_12296), fmt1 (LIL_11672).
10-Formyltetrahydrofolate <=> Tetrahydrofolate. 10-Formyltetrahydrofolate + 5'-Phosphoribosylglycinamide <=> Tetrahydrofolate + 5'-Phosphoribosyl-N-formylglycinamide (R04325, EC 2.1.2.2). Catalysed by phosphoribosylglycinamide formyltransferase 1: purN.
10-Formyltetrahydrofolate <=> Tetrahydrofolate. 10-Formyltetrahydrofolate + 1-(5'-Phosphoribosyl)-5-amino-4-imidazolecarboxamide <=> Tetrahydrofolate + 1-(5'-Phosphoribosyl)-5-formamido-4-imidazolecarboxamide (R04560, EC 2.1.2.3). Catalysed by phosphoribosylaminoimidazolecarboxamide formyltransferase / IMP cyclohydrolase: purH (LIL_11777).

The pathway described above: One carbon pool by folate - Leptospira interrogans serovar Linhai
KEGG pathway lis00670
Class: Metabolism > Metabolism of cofactors and vitamins

## Modules complete in this genome
Glycine cleavage system (M00621)
